One subsystem of AGORA2 Salmonella enterica subsp enterica serovar Agona str 70 E 05, a genome-scale metabolic model of Salmonella enterica subsp enterica serovar Agona str 70 E 05, version 2.01: 3 reactions and 2 genes.

1. Glycodeoxycholate hydrolysis by bile salt hydrolase (EC 3.5.1.24), periplasmatic
   Glycodeoxycholic Acid + H2O → deoxycholic acid + Glycine + H+  (periplasm)

2. rxn03289
   3alpha,7alpha,12alpha,24-Tetrahydroxy-5beta-cholestanoyl-CoA + NAD+ ⇌ 3alpha,7alpha,12alpha-trihydroxy-24-oxo-5beta-cholestan-26-oyl-CoA(4-) + H+ + NADH  (cytosol)
   Genes: SA70_RS00555 or SA70_RS23150

3. Taurodeoxycholate hydrolysis by bile salt hydrolase (EC 3.5.1.24), periplasmatic
   H2O + Taurodeoxycholic acid → deoxycholic acid + Taurine  (periplasm)

Subsystem: Bile acid metabolism